AGORA2 Staphylococcus aureus M1394: Butanoate metabolism
Organism: Staphylococcus aureus M1394
5 reactions and 6 genes.

- (S)-2-Acetolactate + H+ -> (R)-Acetoin + CO2 in the cytosol. acetolactate decarboxylase (EC 4.1.1.5), encoded by U93_RS05725 or U93_RS07650.
- (R)-Acetoin + CoA + NAD+ <-> Acetaldehyde + Acetyl-CoA + H+ + NADH in the cytosol. acetoin dehydrogenase complex (EC 2.3.1.190), no gene assigned.
- R R 2 3 Butanediol + NAD+ <-> (R)-Acetoin + H+ + NADH in the cytosol. R R butanediol dehydrogenase (EC 1.1.1.4), encoded by U93_RS17660 or U93_RS08775.
- crotonoyl-CoA(4-) + H+ + NADH <-> Butanoyl-CoA + NAD+ in the cytosol. acyl-CoA dehydrogenase (butanoyl-CoA) (EC 1.3.8.1), encoded by U93_RS09015 or U93_RS06095.
- H+ + trans-Hex-2-enoyl-CoA + NADH <-> Hexanoyl-CoA (n-C6:0CoA) + NAD+ in the cytosol. acyl-CoA dehydrogenase (hexanoyl-CoA) (EC 1.3.8.1), encoded by U93_RS09015 or U93_RS06095.